One subsystem of bg11-EX_photon_e:706.676-11_a_sunrise_30Context_Model (extrevaro/e-merlin), a genome-scale metabolic model of an organism or community that the file does not name: 8 reactions and 29 genes.
The model file names no subsystems; reactions are grouped by the subsystem or pathway that their identifiers have in BiGG, VMH, KEGG or MetaCyc, so a group may be only a fragment of its pathway.

1. D-fructose transport in via proton symport (periplasm)
   H+ [periplasm] + D-Fructose [periplasm] -> H+ [cytosol] + D-Fructose [cytosol]
   Genes: SGL_RS13045

2. Copper (Cu+2) ABC transporter (periplasm), EC 3.6.3, 3.6.3.4
   H2O [cytosol] + ATP C10H12N5O13P3 [cytosol] + Copper [cytosol] -> ADP C10H12N5O10P2 [cytosol] + H+ [cytosol] + Phosphate [cytosol] + Copper [thylakoid lumen]
   Genes: SGL_RS05435

3. Ammonia ireversible transport (periplasm)
   H+ [periplasm] + Ammonium [periplasm] -> H+ [cytosol] + Ammonium [cytosol]
   Genes: SGL_RS03810 or SGL_RS15695 or SGL_RS16895

4. Photon transport ext
   Light [extracellular space] <-> Light [periplasm]

5. Photon transport pp
   Light [periplasm] <-> Light [cytosol]

6. Active co2 transporter facilitator (tilacoide)
   H2O [cytosol] + 3 H+ [cytosol] + Nicotinamide adenine dinucleotide phosphate - reduced [cytosol] + Plastoquinone [thylakoid lumen] + CO2 [periplasm] -> Nicotinamide adenine dinucleotide phosphate [cytosol] + 3 H+ [thylakoid lumen] + Bicarbonate [cytosol] + Plastoquinol [thylakoid lumen]
   Genes: SGL_RS02610 and SGL_RS06280 and SGL_RS06285 and SGL_RS06290 and SGL_RS06295 and SGL_RS08920 and SGL_RS09745 and SGL_RS09755 and SGL_RS09760 and SGL_RS09990 and SGL_RS10725 and SGL_RS10730 and SGL_RS10735 and SGL_RS11490 and SGL_RS15190 and SGL_RS16595 and SGL_RS16985 and SGL_RS16990 and SGL_RS16995 and SGL_RS17000

7. Glucosylglycerol ABC transporter (periplasm)
   H2O [cytosol] + ATP C10H12N5O13P3 [cytosol] + 2-(beta-D-Glucosyl)-sn-glycerol [periplasm] -> ADP C10H12N5O10P2 [cytosol] + H+ [cytosol] + Phosphate [cytosol] + 2-(beta-D-Glucosyl)-sn-glycerol [cytosol]
   Genes: SGL_RS16640 and SGL_RS16645 and SGL_RS16650 and SGL_RS17635

8. Sucrose ABC transporter (periplasm)
   H2O [cytosol] + ATP C10H12N5O13P3 [cytosol] + Sucrose C12H22O11 [periplasm] -> ADP C10H12N5O10P2 [cytosol] + H+ [cytosol] + Phosphate [cytosol] + Sucrose C12H22O11 [cytosol]
   Genes: SGL_RS16640 and SGL_RS16645 and SGL_RS16650 and SGL_RS17635

Genes: SGL_RS13045, SGL_RS05435, SGL_RS03810, SGL_RS15695, SGL_RS16895, SGL_RS02610, SGL_RS06280, SGL_RS06285, SGL_RS06290, SGL_RS06295, SGL_RS08920, SGL_RS09745, SGL_RS09755, SGL_RS09760, SGL_RS09990, SGL_RS10725, SGL_RS10730, SGL_RS10735, SGL_RS11490, SGL_RS15190, SGL_RS16595, SGL_RS16985, SGL_RS16990, SGL_RS16995, SGL_RS17000, SGL_RS16640, SGL_RS16645, SGL_RS16650, SGL_RS17635

Subsystem: Transport